Fatty Acid Degradation in Veillonella atypica
Subsystem of 39777.9 (emmamglass/PATHGENN), a genome-scale metabolic model of Veillonella atypica. It holds 7 reactions and 5 genes.
The model file names no subsystems; reactions are grouped by the subsystem or pathway that their identifiers have in BiGG, VMH, KEGG or MetaCyc, so a group may be only a fragment of its pathway.
The model names genes by KEGG entries, such as dalk:DSCA_58830. These are probably homologs, not this organism's own genes.

1. Butanoyl-CoA:oxygen 2-oxidoreductase (rxn31412_c), EC 1.3.3.6, 1.3.8.1, 1.3.99.-
   Butyryl-CoA + FAD ⇌ Crotonyl-CoA + FADH2  (cytosol)
   Genes: dalk:DSCA_58830 or ctc:CTC_01387

2. Probable Enoyl-Coa Hydratase/Isomerase (rxn34630_c), EC 4.2.1.-, 4.2.1.17, 4.2.1.55
   H2O + Crotonyl-CoA ⇌ (S)-3-Hydroxybutyryl-CoA  (cytosol)
   Genes: pir:VN12_13235

3. Lauroyl-CoA:(acceptor) 2,3-oxidoreductase (rxn31441_c), EC 1.3.3.6, 1.3.99.-, 1.3.99.13
   (2E)-Dodecenoyl-CoA + FADH2 → Lauroyl-CoA + FAD  (cytosol)
   Genes: dalk:DSCA_58830

4. Octanoyl-CoA:oxygen 2-oxidoreductase (rxn31439_c), EC 1.3.3.6, 1.3.99.-, 1.3.99.13
   (2E)-Octenoyl-CoA + FADH2 → Octanoyl-CoA + FAD  (cytosol)
   Genes: dalk:DSCA_58830

5. Decanoyl-CoA:(acceptor) 2,3-oxidoreductase (rxn31451_c), EC 1.3.3.6, 1.3.99.-, 1.3.99.13
   (2E)-Decenoyl-CoA + FADH2 → Decanoyl-CoA + FAD  (cytosol)
   Genes: dalk:DSCA_58830

6. primary_alcohol:NAD+ oxidoreductase (rxn05871_c), EC 1.1.1.1, 1.1.1.71
   1-Alcohol + NAD ⇌ NADH + H+ + RCHO  (cytosol)
   Genes: toc:Toce_0214

7. Aldehyde:NAD+ oxidoreductase (rxn15053_c), EC 1.2.1.3, 1.2.1.5
   H2O + NAD + RCHO ⇌ Fatty acid + NADH + 2 H+  (cytosol)
   Genes: vat:B7L28_07005

Genes: dalk:DSCA_58830, ctc:CTC_01387, pir:VN12_13235, toc:Toce_0214, vat:B7L28_07005